Pathway: Biosynthesis of cofactors - Methylobacterium oryzae (part 1 of 2)
KEGG pathway mor01240
Organism: Methylobacterium oryzae (Prokaryotes > Bacteria > Alphaproteobacteria > Methylobacterium)
Genes are placed on KEGG's reference pathway by orthology. The organism may not use every step.
Class: Pathway map

[Tetrahydrofolate biosynthesis, GTP => THF (module M00126, complete in this genome)]
1) GTP => Formamidopyrimidine nucleoside triphosphate. GTP + H2O <=> Formamidopyrimidine nucleoside triphosphate (R00428, EC 3.5.4.16). Catalysed by GTP cyclohydrolase IA: folE (MOC_5326).
2) Formamidopyrimidine nucleoside triphosphate => 2,5-Diaminopyrimidine nucleoside triphosphate. Formamidopyrimidine nucleoside triphosphate + H2O <=> 2,5-Diaminopyrimidine nucleoside triphosphate + Formate (R05046, EC 3.5.4.16). Catalysed by GTP cyclohydrolase IA: folE.
3) 2,5-Diaminopyrimidine nucleoside triphosphate <=> 2,5-Diamino-6-(5'-triphosphoryl-3',4'-trihydroxy-2'-oxopentyl)-amino-4-oxopyrimidine (R05048, EC 3.5.4.16). Catalysed by GTP cyclohydrolase IA: folE.
4) 2,5-Diamino-6-(5'-triphosphoryl-3',4'-trihydroxy-2'-oxopentyl)-amino-4-oxopyrimidine => 7,8-Dihydroneopterin 3'-triphosphate. 7,8-Dihydroneopterin 3'-triphosphate + H2O <=> 2,5-Diamino-6-(5'-triphosphoryl-3',4'-trihydroxy-2'-oxopentyl)-amino-4-oxopyrimidine (R04639, EC 3.5.4.16). Catalysed by GTP cyclohydrolase IA: folE.
5) 7,8-Dihydroneopterin 3'-triphosphate => Dihydroneopterin phosphate. Reaction R04638. No gene is listed for this step.
6) Dihydroneopterin phosphate => 7,8-Dihydroneopterin. Reaction R04621. No gene is listed for this step.
* Alternative to steps 5-6: 7,8-Dihydroneopterin 3'-triphosphate => 7,8-Dihydroneopterin. 7,8-Dihydroneopterin 3'-triphosphate + 3 H2O <=> 7,8-Dihydroneopterin + 3 Orthophosphate (R04620, EC 3.1.3.1). Catalysed by alkaline phosphatase D: MOC_5323.
7) 7,8-Dihydroneopterin => 6-(Hydroxymethyl)-7,8-dihydropterin. 7,8-Dihydroneopterin <=> Glycolaldehyde + 6-(Hydroxymethyl)-7,8-dihydropterin (R03504, EC 4.1.2.25). Catalysed by 7,8-dihydroneopterin aldolase/epimerase/oxygenase: folB (MOC_0668).
8) 6-(Hydroxymethyl)-7,8-dihydropterin => 6-Hydroxymethyl-7,8-dihydropterin diphosphate. ATP + 6-(Hydroxymethyl)-7,8-dihydropterin <=> AMP + 6-Hydroxymethyl-7,8-dihydropterin diphosphate (R03503, EC 2.7.6.3). Catalysed by 2-amino-4-hydroxy-6-hydroxymethyldihydropteridine diphosphokinase: folK (MOC_0667).
9) From the product of step 7: 6-(Hydroxymethyl)-7,8-dihydropterin => Dihydropteroate. 6-(Hydroxymethyl)-7,8-dihydropterin + 4-Aminobenzoate <=> Dihydropteroate + H2O (R03066, EC 2.5.1.15). Catalysed by dihydropteroate synthase: folP (MOC_0669).
10) From the product of step 8: 6-Hydroxymethyl-7,8-dihydropterin diphosphate => Dihydropteroate. 6-Hydroxymethyl-7,8-dihydropterin diphosphate + 4-Aminobenzoate <=> Diphosphate + Dihydropteroate (R03067, EC 2.5.1.15). Catalysed by dihydropteroate synthase: folP.
11) Dihydropteroate => Dihydrofolate. ATP + Dihydropteroate + L-Glutamate <=> ADP + Orthophosphate + Dihydrofolate (R02237, EC 6.3.2.12, 6.3.2.17). Catalysed by dihydrofolate synthase / folylpolyglutamate synthase: MOC_3887.
12) Dihydrofolate <=> Tetrahydrofolate. Tetrahydrofolate + NAD+ <=> Dihydrofolate + NADH + H+ (R00936, EC 1.5.1.3). Catalysed by dihydrofolate reductase: MOC_5184. Alternatively: Tetrahydrofolate + NADP+ <=> Dihydrofolate + NADPH + H+ (R00939, EC 1.5.1.3). Catalysed by dihydrofolate reductase: MOC_5184.

[Pyrimidine ribonucleotide biosynthesis, UMP => UDP/UTP,CDP/CTP (module M00052, complete in this genome)]
1) UMP <=> UDP. ATP + UMP <=> ADP + UDP (R00158, EC 2.7.4.22). Catalysed by uridylate kinase: MOC_3960.
2) UDP <=> UTP. ATP + UDP <=> ADP + UTP (R00156, EC 2.7.4.6). Catalysed by nucleoside-diphosphate kinase: MOC_0645.
3) UTP => CTP. ATP + UTP + Ammonia <=> ADP + Orthophosphate + CTP (R00571, EC 6.3.4.2). Catalysed by CTP synthase: pyrG (MOC_3487). Alternatively: ATP + UTP + L-Glutamine + H2O <=> ADP + Orthophosphate + CTP + L-Glutamate (R00573, EC 6.3.4.2). Catalysed by CTP synthase: pyrG.
4) CTP <=> CDP. ATP + CDP <=> ADP + CTP (R00570, EC 2.7.4.6). Catalysed by nucleoside-diphosphate kinase: MOC_0645.

[NAD biosynthesis, aspartate => quinolinate => NAD (module M00115, complete in this genome)]
1) L-Aspartate => Iminoaspartate. L-Aspartate + Oxygen <=> Iminoaspartate + Hydrogen peroxide (R00481, EC 1.4.3.16). Catalysed by L-aspartate oxidase: nadB (MOC_6042).
2) Iminoaspartate => Quinolinate. Quinolinate + 2 H2O + Orthophosphate <=> Iminoaspartate + Glycerone phosphate (R04292, EC 2.5.1.72). Catalysed by quinolinate synthase: nadA (MOC_6041).
3) Quinolinate => Nicotinate D-ribonucleotide. Nicotinate D-ribonucleotide + Diphosphate + CO2 <=> Quinolinate + 5-Phospho-alpha-D-ribose 1-diphosphate (R03348, EC 2.4.2.19). Catalysed by nicotinate-nucleotide pyrophosphorylase (carboxylating): nadC (MOC_6043).
4) Nicotinate D-ribonucleotide => Deamino-NAD+. ATP + Nicotinate D-ribonucleotide <=> Diphosphate + Deamino-NAD+ (R03005, EC 2.7.7.18). Catalysed by nicotinate-nucleotide adenylyltransferase: nadD (MOC_0103).
5) Deamino-NAD+ => NAD+. ATP + Deamino-NAD+ + L-Glutamine + H2O <=> AMP + Diphosphate + NAD+ + L-Glutamate (R00257, EC 6.3.5.1). Catalysed by NAD+ synthase (glutamine-hydrolysing): MOC_4297.

[Coenzyme A biosynthesis, pantothenate => CoA (module M00120, complete in this genome)]
1) Pantothenate => D-4'-Phosphopantothenate. ATP + Pantothenate <=> ADP + D-4'-Phosphopantothenate (R03018, EC 2.7.1.33). Catalysed by type I pantothenate kinase: coaA (MOC_1228).
2) D-4'-Phosphopantothenate => (R)-4'-Phosphopantothenoyl-L-cysteine. CTP + D-4'-Phosphopantothenate + L-Cysteine <=> CMP + Diphosphate + (R)-4'-Phosphopantothenoyl-L-cysteine (R04231, EC 6.3.2.5). Catalysed by phosphopantothenoylcysteine decarboxylase / phosphopantothenate---cysteine ligase: coaBC (MOC_1012).
3) (R)-4'-Phosphopantothenoyl-L-cysteine => Pantetheine 4'-phosphate. (R)-4'-Phosphopantothenoyl-L-cysteine <=> Pantetheine 4'-phosphate + CO2 (R03269, EC 4.1.1.36). Catalysed by phosphopantothenoylcysteine decarboxylase / phosphopantothenate---cysteine ligase: coaBC.
4) Pantetheine 4'-phosphate => Dephospho-CoA. ATP + Pantetheine 4'-phosphate <=> Diphosphate + Dephospho-CoA (R03035, EC 2.7.7.3). Catalysed by pantetheine-phosphate adenylyltransferase: coaD (MOC_2556).
5) Dephospho-CoA => CoA. ATP + Dephospho-CoA <=> ADP + CoA (R00130, EC 2.7.1.24). Catalysed by dephospho-CoA kinase: coaE (MOC_4936).

[Biotin biosynthesis, pimeloyl-ACP/CoA => biotin (module M00123, complete in this genome)]
1) Pimeloyl-[acyl-carrier protein] => 8-Amino-7-oxononanoate. Pimeloyl-[acyl-carrier protein] + L-Alanine <=> 8-Amino-7-oxononanoate + Acyl-carrier protein + CO2 (R10124, EC 2.3.1.47). Catalysed by 8-amino-7-oxononanoate synthase: bioF (MOC_1080), MOC_1165.
2) New starting compound: Pimeloyl-CoA => 8-Amino-7-oxononanoate. Pimeloyl-CoA + L-Alanine <=> 8-Amino-7-oxononanoate + CoA + CO2 (R03210, EC 2.3.1.47). Catalysed by 8-amino-7-oxononanoate synthase: bioF, MOC_1165.
3) 8-Amino-7-oxononanoate => 7,8-Diaminononanoate. S-Adenosyl-L-methionine + 8-Amino-7-oxononanoate <=> S-Adenosyl-4-methylthio-2-oxobutanoate + 7,8-Diaminononanoate (R03231, EC 2.6.1.62). Catalysed by adenosylmethionine---8-amino-7-oxononanoate aminotransferase: bioA (MOC_1079).
4) 7,8-Diaminononanoate => Dethiobiotin. ATP + 7,8-Diaminononanoate + CO2 <=> ADP + Orthophosphate + Dethiobiotin (R03182, EC 6.3.3.3). Catalysed by dethiobiotin synthetase: bioD (MOC_0917).
5) Dethiobiotin => Biotin. Dethiobiotin + Sulfur donor + 2 S-Adenosyl-L-methionine + 2 e- + 2 H+ <=> Biotin + 2 L-Methionine + 2 5'-Deoxyadenosine (R01078, EC 2.8.1.6). Catalysed by biotin synthase: bioB (MOC_5773).

[Molybdenum cofactor biosynthesis, GTP => molybdenum cofactor (module M00880, complete in this genome)]
1) GTP => (8S)-3',8-Cyclo-7,8-dihydroguanosine 5'-triphosphate. GTP + S-Adenosyl-L-methionine + Reduced acceptor <=> (8S)-3',8-Cyclo-7,8-dihydroguanosine 5'-triphosphate + 5'-Deoxyadenosine + L-Methionine + Acceptor (R09394, EC 4.1.99.22). Catalysed by GTP 3',8-cyclase: moaA (MOC_2997), MOC_4449.
2) (8S)-3',8-Cyclo-7,8-dihydroguanosine 5'-triphosphate => Precursor Z. (8S)-3',8-Cyclo-7,8-dihydroguanosine 5'-triphosphate + H2O <=> Precursor Z + Diphosphate (R11372, EC 4.6.1.17). Catalysed by cyclic pyranopterin monophosphate synthase: moaC (MOC_3478).
3) Precursor Z => Molybdopterin. Precursor Z + 2 Thiocarboxy-[sulfur-carrier protein] <=> Molybdopterin + 2 Sulfur-carrier protein (R09395, EC 2.8.1.12). Catalysed by molybdopterin synthase catalytic subunit: moaE (MOC_2678).
4) Molybdopterin => Adenylated molybdopterin. ATP + Molybdopterin <=> Diphosphate + Adenylated molybdopterin (R09726, EC 2.7.7.75). Catalysed by molybdopterin adenylyltransferase: moaB (MOC_4203); molybdopterin adenylyltransferase: MOC_2996.
5) Adenylated molybdopterin => Molybdoenzyme molybdenum cofactor. Adenylated molybdopterin + Molybdate <=> Molybdoenzyme molybdenum cofactor + AMP + H2O (R09735, EC 2.10.1.1). Catalysed by molybdopterin molybdotransferase: MOC_2994, MOC_3477, MOC_5920.

[Adenine ribonucleotide biosynthesis, IMP => ADP,ATP (module M00049, complete in this genome)]
1) IMP => N6-(1,2-Dicarboxyethyl)-AMP. GTP + IMP + L-Aspartate <=> GDP + Orthophosphate + N6-(1,2-Dicarboxyethyl)-AMP (R01135, EC 6.3.4.4). Catalysed by adenylosuccinate synthase: purA (MOC_6222).
2) N6-(1,2-Dicarboxyethyl)-AMP => AMP. N6-(1,2-Dicarboxyethyl)-AMP <=> Fumarate + AMP (R01083, EC 4.3.2.2). Catalysed by adenylosuccinate lyase: purB (MOC_6219).
3) AMP => ADP. ATP + AMP <=> 2 ADP (R00127, EC 2.7.4.3). Catalysed by adenylate kinase: MOC_2610.
4) ADP => ATP. ATP + NDP <=> ADP + Nucleoside triphosphate (R00331, EC 2.7.4.6). Catalysed by nucleoside-diphosphate kinase: MOC_0645.

[C1-unit interconversion, prokaryotes (module M00140, complete in this genome)]
1) Tetrahydrofolate => 5,10-Methylenetetrahydrofolate. 5,10-Methylenetetrahydrofolate + Glycine + H2O <=> Tetrahydrofolate + L-Serine (R00945, EC 2.1.2.1). Catalysed by glycine hydroxymethyltransferase: MOC_4517.
2) 5,10-Methylenetetrahydrofolate <=> 5,10-Methenyltetrahydrofolate. 5,10-Methylenetetrahydrofolate + NADP+ <=> 5,10-Methenyltetrahydrofolate + NADPH (R01220, EC 1.5.1.5). Catalysed by methylenetetrahydrofolate/methylenetetrahydromethanopterin dehydrogenase (NADP+): MOC_4192.
3) 5,10-Methenyltetrahydrofolate <=> 10-Formyltetrahydrofolate. 5,10-Methenyltetrahydrofolate + H2O <=> 10-Formyltetrahydrofolate + H+ (R01655, EC 3.5.4.9). Catalysed by methenyltetrahydrofolate cyclohydrolase: MOC_4191.
4) 10-Formyltetrahydrofolate => Tetrahydrofolate. Tetrahydrofolate + Formate + ATP <=> ADP + Orthophosphate + 10-Formyltetrahydrofolate (R00943, EC 6.3.4.3). Catalysed by formate--tetrahydrofolate ligase: MOC_4774.

[Lipoic acid biosynthesis, plants and bacteria, octanoyl-ACP => dihydrolipoyl-E2/H (module M00881, complete in this genome)]
1) Octanoyl-[acp] => [Lipoyl-carrier protein E2]-N6-octanoyl-L-lysine. Octanoyl-[acp] + Lipoyl-carrier protein E2 <=> [Lipoyl-carrier protein E2]-N6-octanoyl-L-lysine + Acyl-carrier protein (R12427, EC 2.3.1.181). Catalysed by lipoyl(octanoyl) transferase: MOC_4353.
2) [Lipoyl-carrier protein E2]-N6-octanoyl-L-lysine => Enzyme N6-(dihydrolipoyl)lysine. [Lipoyl-carrier protein E2]-N6-octanoyl-L-lysine + [Fe-S] cluster scaffold protein carrying a [4Fe-4S]2+ cluster + 2 S-Adenosyl-L-methionine + 2 Reduced [2Fe-2S] ferredoxin + 8 H+ <=> Enzyme N6-(dihydrolipoyl)lysine + [Fe-S] cluster scaffold protein + 2 Hydrogen sulfide + 4 Fe2+ + 2 L-Methionine + 2 5'-Deoxyadenosine + 2 Oxidized [2Fe-2S] ferredoxin (R12423, EC 2.8.1.8). Catalysed by lipoyl synthase: lipA (MOC_2588).
3) From the substrate of step 1: Octanoyl-[acp] => [Glycine cleavage system H]-N6-octanoyl-L-lysine. Octanoyl-[acp] + Glycine cleavage system H <=> [Glycine cleavage system H]-N6-octanoyl-L-lysine + Acyl-carrier protein (R12428, EC 2.3.1.181). Catalysed by lipoyl(octanoyl) transferase: MOC_4353.
4) [Glycine cleavage system H]-N6-octanoyl-L-lysine => Dihydrolipoylprotein. [Glycine cleavage system H]-N6-octanoyl-L-lysine + [Fe-S] cluster scaffold protein carrying a [4Fe-4S]2+ cluster + 2 S-Adenosyl-L-methionine + 2 Reduced [2Fe-2S] ferredoxin + 8 H+ <=> Dihydrolipoylprotein + [Fe-S] cluster scaffold protein + 2 Hydrogen sulfide + 4 Fe2+ + 2 L-Methionine + 2 5'-Deoxyadenosine + 2 Oxidized [2Fe-2S] ferredoxin (R12424, EC 2.8.1.8). Catalysed by lipoyl synthase: lipA.

[Glutathione biosynthesis, glutamate => glutathione (module M00118, complete in this genome)]
1) L-Glutamate => gamma-L-Glutamyl-L-cysteine. ATP + L-Glutamate + L-Cysteine <=> ADP + Orthophosphate + gamma-L-Glutamyl-L-cysteine (R00894, EC 6.3.2.2). Catalysed by glutamate---cysteine ligase: MOC_5956.
2) gamma-L-Glutamyl-L-cysteine => Glutathione. ATP + gamma-L-Glutamyl-L-cysteine + Glycine <=> ADP + Orthophosphate + Glutathione (R00497, EC 6.3.2.3). Catalysed by glutathione synthase: gshB (MOC_1086).

[Cobalamin biosynthesis, aerobic, uroporphyrinogen III => precorrin 2 => cobyrinate a,c-diamide (module M00925, partly present)]
1) Uroporphyrinogen III => Precorrin 2. 2 S-Adenosyl-L-methionine + Uroporphyrinogen III <=> 2 S-Adenosyl-L-homocysteine + Precorrin 2 (R03194, EC 2.1.1.107). Catalysed by uroporphyrin-III C-methyltransferase / precorrin-2 dehydrogenase / sirohydrochlorin ferrochelatase: MOC_2718.
2) Precorrin 2 => Precorrin 3A. S-Adenosyl-L-methionine + Precorrin 2 <=> S-Adenosyl-L-homocysteine + Precorrin 3A + H+ (R03948, EC 2.1.1.130). Catalysed by precorrin-2/cobalt-factor-2 C20-methyltransferase: cobI (MOC_3498).
3) Precorrin 3A => Precorrin 3B. Precorrin 3A + Oxygen + NADH + H+ <=> Precorrin 3B + NAD+ + H2O (R05217, EC 1.14.13.83). Catalysed by precorrin-3B synthase: MOC_3496.
4) Precorrin 3B => Precorrin 4. S-Adenosyl-L-methionine + Precorrin 3B <=> S-Adenosyl-L-homocysteine + Precorrin 4 (R05180, EC 2.1.1.131). Catalysed by precorrin-3B C17-methyltransferase / cobalt-factor III methyltransferase: MOC_3499.
5) Precorrin 4 => Precorrin 5. S-Adenosyl-L-methionine + Precorrin 4 <=> S-Adenosyl-L-homocysteine + Precorrin 5 (R05181, EC 2.1.1.133). Catalysed by precorrin-4/cobalt-precorrin-4 C11-methyltransferase: cobM (MOC_3503).
6) Precorrin 5 => Precorrin 6X. Precorrin 6X + Acetate + S-Adenosyl-L-homocysteine <=> Precorrin 5 + S-Adenosyl-L-methionine + H2O (R05219, EC 2.1.1.152). Catalysed by precorrin-6A synthase: cobF (MOC_1916).
7) Precorrin 6X => Precorrin 6Y. Precorrin 6Y + NADP+ <=> Precorrin 6X + NADPH + H+ (R05150, EC 1.3.1.54). Catalysed by precorrin-6A/cobalt-precorrin-6A reductase: MOC_3500.
8) Precorrin 6Y => Precorrin 8X. 2 S-Adenosyl-L-methionine + Precorrin 6Y <=> 2 S-Adenosyl-L-homocysteine + Precorrin 8X + CO2 (R05149, EC 2.1.1.132). Catalysed by precorrin-6B C5,15-methyltransferase / cobalt-precorrin-6B C5,C15-methyltransferase: MOC_3501.
9) Precorrin 8X <=> Hydrogenobyrinate (R05177, EC 5.4.99.61). Catalysed by precorrin-8X/cobalt-precorrin-8 methylmutase: MOC_3497.
10) Hydrogenobyrinate => Hydrogenobyrinate a,c diamide. Hydrogenobyrinate + 2 L-Glutamine + 2 ATP + 2 H2O <=> Hydrogenobyrinate a,c diamide + 2 Orthophosphate + 2 L-Glutamate + 2 ADP (R05224, EC 6.3.5.9). Catalysed by cobyrinic acid a,c-diamide synthase: cobB (MOC_3504).
11) Hydrogenobyrinate a,c diamide => Cob(II)yrinate a,c diamide. Hydrogenobyrinate a,c diamide + Cobalt ion + ATP + H2O <=> Cob(II)yrinate a,c diamide + Orthophosphate + ADP + H+ (R05227, EC 6.6.1.2). Catalysed by cobaltochelatase CobN: cobN (MOC_3495); cobaltochelatase CobS: MOC_4223; cobaltochelatase CobT: cobT (MOC_4225).

[Cobalamin biosynthesis, anaerobic, uroporphyrinogen III => sirohydrochlorin => cobyrinate a,c-diamide (module M00924, partly present)]
1) Uroporphyrinogen III => Precorrin 2. Reaction R03194 (MOC_2718), as in step 1 of module M00925.
2) Precorrin 2 => Sirohydrochlorin. Precorrin 2 + NAD+ <=> Sirohydrochlorin + NADH + H+ (R03947, EC 1.3.1.76). Catalysed by uroporphyrin-III C-methyltransferase / precorrin-2 dehydrogenase / sirohydrochlorin ferrochelatase: MOC_2718.
3) Sirohydrochlorin => Cobalt-sirohydrochlorin. Reaction R05807. No gene is listed for this step.
4) Cobalt-sirohydrochlorin => Cobalt-factor III. Cobalt-sirohydrochlorin + S-Adenosyl-L-methionine <=> Cobalt-factor III + S-Adenosyl-L-homocysteine (R05808, EC 2.1.1.151). Catalysed by precorrin-2/cobalt-factor-2 C20-methyltransferase: cobI.
5) Cobalt-factor III => Cobalt-precorrin 4. S-Adenosyl-L-methionine + Cobalt-factor III + Reduced acceptor <=> S-Adenosyl-L-homocysteine + Cobalt-precorrin 4 + Acceptor (R11580, EC 2.1.1.272). Catalysed by precorrin-3B C17-methyltransferase / cobalt-factor III methyltransferase: MOC_3499.
6) Cobalt-precorrin 4 => Cobalt-precorrin 5A. Cobalt-precorrin 4 + S-Adenosyl-L-methionine <=> Cobalt-precorrin 5A + S-Adenosyl-L-homocysteine (R05810, EC 2.1.1.271). Catalysed by precorrin-4/cobalt-precorrin-4 C11-methyltransferase: cobM.
7) Cobalt-precorrin 5A => Cobalt-precorrin 5B. Cobalt-precorrin 5A + H2O <=> Cobalt-precorrin 5B + Acetaldehyde (R07772, EC 3.7.1.12). Catalysed by cobalt-precorrin 5A hydrolase: MOC_3502.
8) Cobalt-precorrin 5B => Cobalt-precorrin 6. Reaction R07773. No gene is listed for this step.
9) Cobalt-precorrin 6 => Cobalt-dihydro-precorrin 6. Cobalt-precorrin 6 + NADH + H+ <=> Cobalt-dihydro-precorrin 6 + NAD+ (R05812, EC 1.3.1.106). Catalysed by precorrin-6A/cobalt-precorrin-6A reductase: MOC_3500.
10) Cobalt-dihydro-precorrin 6 => Cobalt-precorrin 7. Cobalt-dihydro-precorrin 6 + S-Adenosyl-L-methionine <=> Cobalt-precorrin 7 + S-Adenosyl-L-homocysteine + CO2 (R07774, EC 2.1.1.196). Catalysed by precorrin-6B C5,15-methyltransferase / cobalt-precorrin-6B C5,C15-methyltransferase: MOC_3501.
11) Cobalt-precorrin 7 => Cobalt-precorrin 8. Cobalt-precorrin 7 + S-Adenosyl-L-methionine <=> Cobalt-precorrin 8 + S-Adenosyl-L-homocysteine (R07775, EC 2.1.1.289). Catalysed by precorrin-6B C5,15-methyltransferase / cobalt-precorrin-6B C5,C15-methyltransferase: MOC_3501.
12) Cobalt-precorrin 8 <=> Cobyrinate (R05814, EC 5.4.99.60). Catalysed by precorrin-8X/cobalt-precorrin-8 methylmutase: MOC_3497.
13) Cobyrinate => Cob(II)yrinate a,c diamide. Cobyrinate + 2 L-Glutamine + 2 ATP + 2 H2O <=> Cob(II)yrinate a,c diamide + 2 L-Glutamate + 2 ADP + 2 Orthophosphate (R05815, EC 6.3.5.11). Catalysed by cobyrinic acid a,c-diamide synthase: cobB.

[Heme biosynthesis, plants and bacteria, glutamate => heme (module M00121, partly present)]
1) L-Glutamate => L-Glutamyl-tRNA(Glu). tRNA(Glu) + L-Glutamate + ATP <=> L-Glutamyl-tRNA(Glu) + Diphosphate + AMP (R05578, EC 6.1.1.17). Catalysed by glutamyl-tRNA synthetase: MOC_2413, gltX (MOC_6146).
2) L-Glutamyl-tRNA(Glu) => (S)-4-Amino-5-oxopentanoate. Reaction R04109. No gene is listed for this step.
3) (S)-4-Amino-5-oxopentanoate => 5-Aminolevulinate. 5-Aminolevulinate <=> (S)-4-Amino-5-oxopentanoate (R02272, EC 5.4.3.8). Catalysed by glutamate-1-semialdehyde 2,1-aminomutase: MOC_0329.
4) 5-Aminolevulinate => Porphobilinogen. 2 5-Aminolevulinate <=> Porphobilinogen + 2 H2O (R00036, EC 4.2.1.24). Catalysed by porphobilinogen synthase: MOC_6215.
5) Porphobilinogen => Hydroxymethylbilane. 4 Porphobilinogen + H2O <=> Hydroxymethylbilane + 4 Ammonia (R00084, EC 2.5.1.61). Catalysed by hydroxymethylbilane synthase: hemC (MOC_3205).
6) Hydroxymethylbilane => Uroporphyrinogen III. Hydroxymethylbilane <=> Uroporphyrinogen III + H2O (R03165, EC 4.2.1.75). Catalysed by uroporphyrinogen-III synthase: MOC_2458.
7) Uroporphyrinogen III => Coproporphyrinogen III. Uroporphyrinogen III <=> Coproporphyrinogen III + 4 CO2 (R03197, EC 4.1.1.37). Catalysed by uroporphyrinogen decarboxylase: hemE (MOC_4948).
8) Coproporphyrinogen III => Protoporphyrinogen IX. Coproporphyrinogen III + Oxygen <=> Protoporphyrinogen IX + 2 CO2 + 2 H2O (R03220, EC 1.3.3.3). Catalysed by coproporphyrinogen III oxidase: MOC_5360.
9) Protoporphyrinogen IX => Protoporphyrin. Protoporphyrinogen IX + 3 Acceptor <=> Protoporphyrin + 3 Reduced acceptor (R12605, EC 1.3.99.-). Catalysed by protoporphyrinogen IX oxidase: MOC_4947.
10) Protoporphyrin => Heme. Protoporphyrin + Fe2+ <=> Heme + 2 H+ (R00310, EC 4.98.1.1). Catalysed by protoporphyrin/coproporphyrin ferrochelatase: hemH (MOC_0913).

[Cobalamin biosynthesis, cobyrinate a,c-diamide => cobalamin (module M00122, partly present)]
1) Cob(II)yrinate a,c diamide => Adenosyl cobyrinate a,c diamide. 2 ATP + 2 Cob(II)yrinate a,c diamide + [Reduced NADPH---hemoprotein reductase] <=> 2 Triphosphate + 2 Adenosyl cobyrinate a,c diamide + [Oxidized NADPH---hemoprotein reductase] (R12184, EC 2.5.1.17). Catalysed by cob(I)alamin adenosyltransferase: MOC_3328; cob(I)alamin adenosyltransferase: cobO (MOC_1845).
2) Adenosyl cobyrinate a,c diamide => Adenosyl cobyrinate hexaamide. Adenosyl cobyrinate a,c diamide + 4 L-Glutamine + 4 ATP + 4 H2O <=> Adenosyl cobyrinate hexaamide + 4 L-Glutamate + 4 Orthophosphate + 4 ADP (R05225, EC 6.3.5.10). Catalysed by adenosylcobyric acid synthase: cobQ (MOC_1846).
3) Adenosyl cobyrinate hexaamide => Adenosyl cobinamide. ATP + Adenosyl cobyrinate hexaamide + (R)-1-Aminopropan-2-ol <=> ADP + Orthophosphate + Adenosyl cobinamide (R07302, EC 6.3.1.10). Catalysed by cobalamin biosynthesis protein CobC: MOC_1851; adenosylcobinamide-phosphate synthase: cobD (MOC_1850).
4) Adenosyl cobinamide => Adenosyl cobinamide phosphate. Adenosyl cobinamide + ATP <=> Adenosyl cobinamide phosphate + ADP (R05221, EC 2.7.1.156). Catalysed by adenosylcobinamide kinase / adenosylcobinamide-phosphate guanylyltransferase: MOC_1844. Alternatively: Adenosyl cobinamide + GTP <=> Adenosyl cobinamide phosphate + GDP (R06558, EC 2.7.1.156). Catalysed by adenosylcobinamide kinase / adenosylcobinamide-phosphate guanylyltransferase: MOC_1844.
* Alternative to steps 3-4: Adenosyl cobyrinate hexaamide => Adenosyl cobinamide phosphate. Adenosyl cobyrinate hexaamide + D-1-Aminopropan-2-ol O-phosphate + ATP <=> Adenosyl cobinamide phosphate + ADP + Orthophosphate (R06529, EC 6.3.1.10). Catalysed by cobalamin biosynthesis protein CobC: MOC_1851; adenosylcobinamide-phosphate synthase: cobD.
5) Adenosyl cobinamide phosphate => Adenosine-GDP-cobinamide. Adenosyl cobinamide phosphate + GTP <=> Adenosine-GDP-cobinamide + Diphosphate (R05222, EC 2.7.7.62). Catalysed by adenosylcobinamide kinase / adenosylcobinamide-phosphate guanylyltransferase: MOC_1844.
6) New starting compound: Dimethylbenzimidazole => N1-(5-Phospho-alpha-D-ribosyl)-5,6-dimethylbenzimidazole. Nicotinate D-ribonucleotide + Dimethylbenzimidazole <=> Nicotinate + N1-(5-Phospho-alpha-D-ribosyl)-5,6-dimethylbenzimidazole + H+ (R04148, EC 2.4.2.21). Catalysed by nicotinate-nucleotide--dimethylbenzimidazole phosphoribosyltransferase: MOC_2383.
7) N1-(5-Phospho-alpha-D-ribosyl)-5,6-dimethylbenzimidazole => alpha-Ribazole. Reaction R04594. No gene is listed for this step.
8) Adenosine-GDP-cobinamide + alpha-Ribazole => Cobamide coenzyme. Cobamide coenzyme + GMP <=> Adenosine-GDP-cobinamide + alpha-Ribazole (R05223, EC 2.7.8.26). Catalysed by adenosylcobinamide-GDP ribazoletransferase: cobS (MOC_2384).

[Riboflavin biosynthesis, plants and bacteria, GTP => riboflavin/FMN/FAD (module M00125, partly present)]
1) GTP => 2,5-Diamino-6-(5-phospho-D-ribosylamino)pyrimidin-4(3H)-one. GTP + 4 H2O <=> Formate + 2,5-Diamino-6-(5-phospho-D-ribosylamino)pyrimidin-4(3H)-one + 2 Orthophosphate (R00425, EC 3.5.4.25). Catalysed by 3,4-dihydroxy 2-butanone 4-phosphate synthase / GTP cyclohydrolase II: MOC_3121.
2) 2,5-Diamino-6-(5-phospho-D-ribosylamino)pyrimidin-4(3H)-one => 5-Amino-6-(5'-phosphoribosylamino)uracil. 2,5-Diamino-6-(5-phospho-D-ribosylamino)pyrimidin-4(3H)-one + H2O <=> 5-Amino-6-(5'-phosphoribosylamino)uracil + Ammonia (R03459, EC 3.5.4.26). Catalysed by diaminohydroxyphosphoribosylaminopyrimidine deaminase / 5-amino-6-(5-phosphoribosylamino)uracil reductase: ribD (MOC_4519).
